# Metabolic pathways - Corynebacterium variabile (part 5 of 7)
KEGG pathway cva01100
Organism: Corynebacterium variabile (Prokaryotes > Bacteria > Actinomycetota > Corynebacterium)
Derived from the reference map by orthology, which does not show that the pathway is active here.

Further reactions
5'-Methylthioadenosine <=> S-Methyl-5-thio-D-ribose 1-phosphate. 5'-Methylthioadenosine + Orthophosphate <=> Adenine + S-Methyl-5-thio-D-ribose 1-phosphate (R01402, EC 2.4.2.28). Catalysed by purine-nucleoside/S-methyl-5'-thioadenosine phosphorylase / adenosine deaminase: CVAR_1166.
Dolichyl phosphate D-mannose + [Protein]-L-serine <=> (Man)1 (Ser/Thr)1. Dolichyl phosphate D-mannose + [Protein]-L-serine <=> Dolichyl phosphate + G13027 (R07620, EC 2.4.1.109). Catalysed by dolichyl-phosphate-mannose-protein mannosyltransferase: CVAR_2062.
5-Aminopentanoate <=> 5-Oxopentanoate. 5-Aminopentanoate + 2-Oxoglutarate <=> 5-Oxopentanoate + L-Glutamate (R02274, EC 2.6.1.48). Catalysed by 4-aminobutyrate aminotransferase / (S)-3-amino-2-methylpropionate transaminase / 5-aminovalerate transaminase: gabT1, gabT2.
5-Oxopentanoate <=> Glutarate. 5-Oxopentanoate + NAD+ + H2O <=> Glutarate + NADH + H+ (R02401, EC 1.2.1.20). Catalysed by succinate-semialdehyde dehydrogenase / glutarate-semialdehyde dehydrogenase: gabD3, gabD1, gabD6, gabD5, CVAR_1945, gabD2, gabD4.
Glutaryl-CoA <=> Crotonoyl-CoA. Glutaryl-CoA + Electron-transferring flavoprotein <=> Crotonoyl-CoA + Reduced electron-transferring flavoprotein + CO2 (R02488, EC 1.3.8.6). Catalysed by glutaryl-CoA dehydrogenase: gcdH (CVAR_0943).
L-2-Aminoadipate <=> 2-Oxoadipate. L-2-Aminoadipate + 2-Oxoglutarate <=> 2-Oxoadipate + L-Glutamate (R01939, EC 2.6.1.39). Catalysed by 2-aminoadipate transaminase: pdxR (CVAR_1679).
D-Glycerate <=> 2-Phospho-D-glycerate. D-Glycerate + ATP <=> 2-Phospho-D-glycerate + ADP (R08572, EC 2.7.1.165). Catalysed by glycerate 2-kinase: glxK (CVAR_0987).
2-Phosphoglycolate <=> Glycolate. 2-Phosphoglycolate + H2O <=> Glycolate + Orthophosphate (R01334, EC 3.1.3.18). Catalysed by phosphoglycolate phosphatase: CVAR_1090.
Glycolate + Oxygen <=> Glyoxylate + Hydrogen peroxide (R00475, EC 1.1.3.15). Catalysed by glycolate dehydrogenase FAD-linked subunit: CVAR_1428, CVAR_1429.
Glyoxylate + L-Glutamate <=> 2-Oxoglutarate + Glycine. Glycine + 2-Oxoglutarate <=> Glyoxylate + L-Glutamate (R00372, EC 2.6.1.-). Catalysed by 2-aminoadipate transaminase: pdxR.
Glyoxylate <=> Glycine. L-Alanine + Glyoxylate <=> Pyruvate + Glycine (R00369, EC 2.6.1.-). Catalysed by 2-aminoadipate transaminase: pdxR.
3-Ketoglutaryl-[acp] methyl ester <=> 3-Hydroxyglutaryl-[acp] methyl ester. 3-Ketoglutaryl-[acp] methyl ester + NADPH + H+ <=> 3-Hydroxyglutaryl-[acp] methyl ester + NADP+ (R10116, EC 1.1.1.100). Catalysed by 3-oxoacyl-[acyl-carrier protein] reductase: CVAR_1233, CVAR_1785, CVAR_2643.
3-Ketopimeloyl-[acp] methyl ester <=> 3-Hydroxypimeloyl-[acp] methyl ester. 3-Ketopimeloyl-[acp] methyl ester + NADPH + H+ <=> 3-Hydroxypimeloyl-[acp] methyl ester + NADP+ (R10120, EC 1.1.1.100). Catalysed by 3-oxoacyl-[acyl-carrier protein] reductase: CVAR_1233, CVAR_1785, CVAR_2643.
2-Methoxy-6-all-trans-polyprenyl-1,4-benzoquinol <=> 5-Methoxy-2-methyl-3-(all-trans-polyprenyl)benzene-1,4-diol. S-Adenosyl-L-methionine + 2-Methoxy-6-all-trans-polyprenyl-1,4-benzoquinol <=> S-Adenosyl-L-homocysteine + 5-Methoxy-2-methyl-3-(all-trans-polyprenyl)benzene-1,4-diol (R09737, EC 2.1.1.201). Catalysed by demethylmenaquinone methyltransferase / 2-methoxy-6-polyprenyl-1,4-benzoquinol methylase: ubiE.
UDP-glucose <=> UDP-glucuronate. UDP-glucose + H2O + 2 NAD+ <=> UDP-glucuronate + 2 NADH + 2 H+ (R00286, EC 1.1.1.22). Catalysed by UDPglucose 6-dehydrogenase: udgA1 (CVAR_0324).
D-Xylulose <=> D-Xylulose 5-phosphate. ATP + D-Xylulose <=> ADP + D-Xylulose 5-phosphate (R01639, EC 2.7.1.17). Catalysed by xylulokinase: xylB (CVAR_1683).
Dimethylbenzimidazole <=> N1-(5-Phospho-alpha-D-ribosyl)-5,6-dimethylbenzimidazole. Nicotinate D-ribonucleotide + Dimethylbenzimidazole <=> Nicotinate + N1-(5-Phospho-alpha-D-ribosyl)-5,6-dimethylbenzimidazole + H+ (R04148, EC 2.4.2.21). Catalysed by nicotinate-nucleotide--dimethylbenzimidazole phosphoribosyltransferase: cobT (CVAR_1126).
N1-(5-Phospho-alpha-D-ribosyl)-5,6-dimethylbenzimidazole <=> alpha-Ribazole. N1-(5-Phospho-alpha-D-ribosyl)-5,6-dimethylbenzimidazole + H2O <=> alpha-Ribazole + Orthophosphate (R04594, EC 3.1.3.73). Catalysed by alpha-ribazole phosphatase: CVAR_1092.
trans-Cinnamate <=> cis-3-(3-Carboxyethenyl)-3,5-cyclohexadiene-1,2-diol. trans-Cinnamate + Oxygen + NADH + H+ <=> cis-3-(3-Carboxyethenyl)-3,5-cyclohexadiene-1,2-diol + NAD+ (R06783, EC 1.14.12.19). Catalysed by 3-phenylpropionate/trans-cinnamate dioxygenase ferredoxin reductase component: CVAR_0113, CVAR_0135.
2-(1,2-Epoxy-1,2-dihydrophenyl)acetyl-CoA <=> 2-Oxepin-2(3H)-ylideneacetyl-CoA (R09837, EC 5.3.3.18). Catalysed by 2-(1,2-epoxy-1,2-dihydrophenyl)acetyl-CoA isomerase: echA1 (CVAR_1935).
3-Oxo-5,6-dehydrosuberyl-CoA <=> 5-Carboxy-2-pentenoyl-CoA. 3-Oxo-5,6-dehydrosuberyl-CoA + CoA <=> 5-Carboxy-2-pentenoyl-CoA + Acetyl-CoA (R09839, EC 2.3.1.223). Catalysed by 2-(1,2-epoxy-1,2-dihydrophenyl)acetyl-CoA isomerase: echA1.
5-Carboxy-2-pentenoyl-CoA <=> (3S)-3-Hydroxyadipyl-CoA. 5-Carboxy-2-pentenoyl-CoA + H2O <=> (3S)-3-Hydroxyadipyl-CoA (R06942, EC 4.2.1.17). Catalysed by enoyl-CoA hydratase: echA3; 3-hydroxyacyl-CoA dehydrogenase / enoyl-CoA hydratase / 3-hydroxybutyryl-CoA epimerase: fadB1.
(3S)-3-Hydroxyadipyl-CoA <=> 3-Oxoadipyl-CoA. (3S)-3-Hydroxyadipyl-CoA + NAD+ <=> 3-Oxoadipyl-CoA + NADH + H+ (R06941, EC 1.1.1.157, 1.1.1.35). Catalysed by 3-hydroxyacyl-CoA dehydrogenase: fadB4; 3-hydroxybutyryl-CoA dehydrogenase: fadB4, fadB3 (CVAR_0709), fadB2 (CVAR_1045); 3-hydroxyacyl-CoA dehydrogenase / enoyl-CoA hydratase / 3-hydroxybutyryl-CoA epimerase: fadB1.
3-Oxoadipyl-CoA <=> Succinyl-CoA. Succinyl-CoA + Acetyl-CoA <=> CoA + 3-Oxoadipyl-CoA (R00829, EC 2.3.1.16). Catalysed by acetyl-CoA acyltransferase: fadA5.
Pyruvate <=> L-Alanine. L-Alanine + 2-Oxoglutarate <=> Pyruvate + L-Glutamate (R00258, EC 2.6.1.2). Catalysed by alanine-synthesizing transaminase: alaT (CVAR_0328), CVAR_1326.
(6Z,9Z,12Z,15Z,18Z,21Z)-Tetracosahexaenoyl-CoA => (2E,6Z,9Z,12Z,15Z,18Z,21Z)-Tetracosaheptaenoyl-CoA. (6Z,9Z,12Z,15Z,18Z,21Z)-Tetracosahexaenoyl-CoA + Oxygen <=> (2E,6Z,9Z,12Z,15Z,18Z,21Z)-Tetracosaheptaenoyl-CoA + Hydrogen peroxide (R07934, EC 1.3.3.6). Catalysed by acyl-CoA oxidase: acx.
(6Z,9Z,12Z,15Z,18Z)-Tetracosapentaenoyl-CoA => (2E,6Z,9Z,12Z,15Z,18Z)-Tetracosahexaenoyl-CoA. (6Z,9Z,12Z,15Z,18Z)-Tetracosapentaenoyl-CoA + Oxygen <=> (2E,6Z,9Z,12Z,15Z,18Z)-Tetracosahexaenoyl-CoA + Hydrogen peroxide (R07950, EC 1.3.3.6). Catalysed by acyl-CoA oxidase: acx.
Anthraniloyl-CoA <=> 2-Methylquinolin-4-ol. Anthraniloyl-CoA + 2 Malonyl-CoA <=> 2-Methylquinolin-4-ol + 3 CO2 + 3 CoA (R12049, EC 2.3.1.-). Catalysed by acyl carrier protein: CVAR_1083.
Indoleglycerol phosphate <=> Indole. Indoleglycerol phosphate <=> Indole + D-Glyceraldehyde 3-phosphate (R02340, EC 4.2.1.20). Catalysed by tryptophan synthase alpha chain: trpA; tryptophan synthase beta chain: trpB.
5,10-Methylenetetrahydrofolate <=> 5-Methyltetrahydrofolate. 5-Methyltetrahydrofolate + NAD+ <=> 5,10-Methylenetetrahydrofolate + NADH + H+ (R07168, EC 1.5.1.54). Catalysed by methylenetetrahydrofolate reductase (NADH): metF (CVAR_1149).
2-Oxo-3-hydroxy-4-phosphobutanoate <=> O-Phospho-4-hydroxy-L-threonine. O-Phospho-4-hydroxy-L-threonine + 2-Oxoglutarate <=> 2-Oxo-3-hydroxy-4-phosphobutanoate + L-Glutamate (R05085, EC 2.6.1.52). Catalysed by phosphoserine aminotransferase: serC.
Pyridoxine phosphate <=> Pyridoxal phosphate. Pyridoxine phosphate + Oxygen <=> Hydrogen peroxide + Pyridoxal phosphate (R00278, EC 1.4.3.5). Catalysed by pyridoxamine 5'-phosphate oxidase: pdxH (CVAR_2654).
L-4-Hydroxyphenylglycine + L-Arginine + L-Serine <=> Nocardicin G. 5 ATP + 3 L-4-Hydroxyphenylglycine + L-Arginine + L-Serine + H2O <=> 5 AMP + 5 Diphosphate + Nocardicin G + L-4-Hydroxyphenylglycyl-L-arginine (R10880). Catalysed by MbtH protein: CVAR_2847.
Thiamin monophosphate <=> Thiamine. Thiamin monophosphate + H2O <=> Thiamine + Orthophosphate (R02135, EC 3.1.3.1, 3.1.3.100). Catalysed by alkaline phosphatase: phoA; ribosome biogenesis GTPase / thiamine phosphate phosphatase: CVAR_2161.
2-trans,6-trans-Farnesal <=> Farnesoic acid. 2-trans,6-trans-Farnesal + NAD+ + H2O <=> Farnesoic acid + NADH + H+ (R08146, EC 1.2.1.3). Catalysed by aldehyde dehydrogenase (NAD+): CVAR_0341.
3-Ureidopropionate <=> beta-Alanine. 3-Ureidopropionate + H2O <=> beta-Alanine + CO2 + Ammonia (R00905, EC 3.5.1.6). Catalysed by beta-ureidopropionase / N-carbamoyl-L-amino-acid hydrolase: CVAR_1015.
(R)-3-Ureidoisobutyrate <=> (R)-3-Amino-2-methylpropanoate. (R)-3-Ureidoisobutyrate + H2O <=> (R)-3-Amino-2-methylpropanoate + CO2 + Ammonia (R04666, EC 3.5.1.6). Catalysed by beta-ureidopropionase / N-carbamoyl-L-amino-acid hydrolase: CVAR_1015.
Starch <=> Maltodextrin. Starch + n H2O <=> (n+1) Maltodextrin (R11261, EC 3.2.1.68). Catalysed by isoamylase: CVAR_0680.
L-Threonine <=> 2-Oxobutanoate. L-Threonine <=> 2-Oxobutanoate + Ammonia (R00996, EC 4.3.1.19). Catalysed by threonine dehydratase: ilvA.
S-Adenosyl-L-homocysteine <=> S-Ribosyl-L-homocysteine. S-Adenosyl-L-homocysteine + H2O <=> S-Ribosyl-L-homocysteine + Adenine (R00194, EC 3.2.2.9). Catalysed by adenosylhomocysteine nucleosidase: CVAR_2342.
Ammonia <=> L-Glutamine. ATP + L-Glutamate + Ammonia <=> ADP + Orthophosphate + L-Glutamine (R00253, EC 6.3.1.2). Catalysed by glutamine synthetase: CVAR_1097, glnA2 (CVAR_1118).
(2R)-3-Sulfolactate <=> 3-Sulfopyruvate. (2R)-3-Sulfolactate + NAD+ <=> 3-Sulfopyruvate + NADH + H+ (R07136, EC 1.1.1.37). Catalysed by malate dehydrogenase: mdh.
Propanoyl-CoA <=> Propenoyl-CoA. Propanoyl-CoA + Oxygen <=> Propenoyl-CoA + Hydrogen peroxide (R12356, EC 1.3.3.6). Catalysed by acyl-CoA oxidase: acx.
3-Oxopropanoate <=> Acetyl-CoA. 3-Oxopropanoate + CoA + NAD+ <=> Acetyl-CoA + CO2 + NADH + H+ (R00705, EC 1.2.1.18, 1.2.1.27). Catalysed by malonate-semialdehyde dehydrogenase (acetylating) / methylmalonate-semialdehyde dehydrogenase: CVAR_0996.
3-Oxopropanoate <=> Acetyl-CoA. 3-Oxopropanoate + CoA + NADP+ <=> Acetyl-CoA + CO2 + NADPH + H+ (R00706, EC 1.2.1.18). Catalysed by malonate-semialdehyde dehydrogenase (acetylating) / methylmalonate-semialdehyde dehydrogenase: CVAR_0996.
O-Phospho-L-homoserine <=> L-Threonine. O-Phospho-L-homoserine + H2O <=> L-Threonine + Orthophosphate (R01466, EC 4.2.3.1). Catalysed by threonine synthase: CVAR_1529.
N-Acylsphingosine <=> Sphingosine. N-Acylsphingosine + H2O <=> Fatty acid + Sphingosine (R01494, EC 3.5.1.23). Catalysed by neutral ceramidase: CVAR_1079.
Reduced FMN <=> FMN. Reduced FMN + NAD+ <=> FMN + NADH + H+ (R05705, EC 1.5.1.-). Catalysed by flavin reductase ActVB: CVAR_0219.
3-Aminopropanal <=> beta-Alanine. 3-Aminopropanal + NAD+ + H2O <=> beta-Alanine + NADH + H+ (R00904, EC 1.2.1.3). Catalysed by aldehyde dehydrogenase (NAD+): CVAR_0341.
8-Amino-7-(carboxyamino)nonanoate <=> Dethiobiotin. 8-Amino-7-(carboxyamino)nonanoate + ATP <=> Dethiobiotin + ADP + Orthophosphate (R12934, EC 6.3.3.3). Catalysed by dethiobiotin synthetase: CVAR_1290.
L-Glutamate + L-Cysteine <=> gamma-L-Glutamyl-L-cysteine. ATP + L-Glutamate + L-Cysteine <=> ADP + Orthophosphate + gamma-L-Glutamyl-L-cysteine (R00894, EC 6.3.2.2). Catalysed by glutamate---cysteine ligase / carboxylate-amine ligase: CVAR_0471.
1D-myo-Inositol 3-phosphate <=> myo-Inositol. 1D-myo-Inositol 3-phosphate + H2O <=> myo-Inositol + Orthophosphate (R01187, EC 3.1.3.25). Catalysed by myo-inositol-1(or 4)-monophosphatase: impA (CVAR_1206), CVAR_1578.
N4-Acetylaminobutanal <=> 4-Acetamidobutanoate. N4-Acetylaminobutanal + NAD+ + H2O <=> 4-Acetamidobutanoate + NADH + H+ (R05050, EC 1.2.1.3). Catalysed by aldehyde dehydrogenase (NAD+): CVAR_0341.
2-Oxo-2,3-dihydrofuran-5-acetate <=> 3-Oxoadipate. 2-Oxo-2,3-dihydrofuran-5-acetate + H2O <=> 3-Oxoadipate (R02991, EC 3.1.1.24). Catalysed by 3-oxoadipate enol-lactonase: pcaL (CVAR_0896).
1-Acyl-sn-glycerol 3-phosphate <=> Phosphatidate. Phosphatidate + CoA <=> 1-Acyl-sn-glycerol 3-phosphate + Acyl-CoA (R02241, EC 2.3.1.51). Catalysed by 1-acyl-sn-glycerol-3-phosphate acyltransferase: CVAR_1141.
1,2-Diacyl-sn-glycerol <=> Triacylglycerol. Triacylglycerol + CoA <=> 1,2-Diacyl-sn-glycerol + Acyl-CoA (R02251, EC 2.3.1.20). Catalysed by diacylglycerol O-acyltransferase / trehalose O-mycolyltransferase / mycolyltransferase Ag85: cmtC, CVAR_2771.
2,5-Dioxopentanoate <=> 2-Oxoglutarate. 2,5-Dioxopentanoate + NADP+ + H2O <=> 2-Oxoglutarate + NADPH + H+ (R00264, EC 1.2.1.3). Catalysed by aldehyde dehydrogenase (NAD+): CVAR_0341.
(S)-1-Pyrroline-5-carboxylate <=> L-Proline. L-Proline + NAD+ <=> (S)-1-Pyrroline-5-carboxylate + NADH + H+ (R01248, EC 1.5.1.2). Catalysed by pyrroline-5-carboxylate reductase: CVAR_0280, proC.
delta-Carotene <=> alpha-Carotene (R06962, EC 5.5.1.19). Catalysed by lycopene beta-cyclase: CVAR_1461.
3-(Methylthio)propanoate <=> 3-(Methylthio)propanoyl-CoA. ATP + 3-(Methylthio)propanoate + CoA <=> AMP + Diphosphate + 3-(Methylthio)propanoyl-CoA (R10820, EC 6.2.1.44). Catalysed by 3-(methylthio)propionyl---CoA ligase: fadD12 (CVAR_2642).
Phosphatidate <=> CDP-diacylglycerol. CTP + Phosphatidate <=> Diphosphate + CDP-diacylglycerol (R01799, EC 2.7.7.41). Catalysed by phosphatidate cytidylyltransferase: cdsA (CVAR_1699).
L-Arogenate <=> L-Phenylalanine. L-Arogenate <=> L-Phenylalanine + H2O + CO2 (R00691, EC 4.2.1.51). Catalysed by prephenate dehydratase: pheA.
Nitrite <=> Ammonia. Ammonia + 3 NAD+ + 2 H2O <=> Nitrite + 3 NADH + 3 H+ (R00787, EC 1.7.1.15). Catalysed by nitrite reductase (NADH) large subunit: nirB (CVAR_2364); nitrite reductase (NADH) small subunit: nirD (CVAR_2365).
UDP-alpha-D-galactose <=> UDP-alpha-D-galactofuranose (R00505, EC 5.4.99.9). Catalysed by UDP-galactopyranose mutase: CVAR_0225.
Hexadecanoic acid <=> Palmitoyl-CoA. ATP + Hexadecanoic acid + CoA <=> AMP + Palmitoyl-CoA + Diphosphate (R01280, EC 6.2.1.3). Catalysed by long-chain-fatty-acid---CoA ligase: fadD3 (CVAR_0227), fadD9 (CVAR_1053), fadD8 (CVAR_2036).
D-Ribose 5-phosphate <=> 5-Phospho-alpha-D-ribose 1-diphosphate. ATP + D-Ribose 5-phosphate <=> AMP + 5-Phospho-alpha-D-ribose 1-diphosphate (R01049, EC 2.7.6.1). Catalysed by ribose-phosphate pyrophosphokinase: prsA (CVAR_2017).
D-Ribose 5-phosphate + D-Glyceraldehyde 3-phosphate + L-Glutamine <=> Pyridoxal phosphate. D-Ribose 5-phosphate + D-Glyceraldehyde 3-phosphate + L-Glutamine <=> Pyridoxal phosphate + L-Glutamate + 3 H2O + Orthophosphate (R10089, EC 4.3.3.6). Catalysed by pyridoxal 5'-phosphate synthase pdxS subunit: pdxS (CVAR_1553); pyridoxal 5'-phosphate synthase pdxT subunit: pdxT (CVAR_1551).
2-Oxoadipate <=> Glutaryl-CoA. 2-Oxoadipate + CoA + NAD+ <=> Glutaryl-CoA + CO2 + NADH + H+ (R01933, EC 1.2.1.-). Catalysed by dihydrolipoyl dehydrogenase: phdD, lpd.
Malonyl-[acyl-carrier protein] + Hexadecanoyl-[acp] <=> 3-Oxostearoyl-[acp]. Hexadecanoyl-[acp] + Malonyl-[acyl-carrier protein] <=> 3-Oxostearoyl-[acp] + Acyl-carrier protein + CO2 (R07762, EC 2.3.1.-). Catalysed by fatty acid synthase, bacteria type: fas.
3-Oxostearoyl-[acp] <=> (3R)-3-Hydroxyoctadecanoyl-[acyl-carrier protein]. 3-Oxostearoyl-[acp] + NADPH + H+ <=> (3R)-3-Hydroxyoctadecanoyl-[acyl-carrier protein] + NADP+ (R07763, EC 1.1.1.100, 2.3.1.-). Catalysed by 3-oxoacyl-[acyl-carrier protein] reductase: CVAR_1233, CVAR_1785, CVAR_2643; fatty acid synthase, bacteria type: fas.
(3R)-3-Hydroxyoctadecanoyl-[acyl-carrier protein] <=> (2E)-Octadecenoyl-[acp]. (3R)-3-Hydroxyoctadecanoyl-[acyl-carrier protein] <=> (2E)-Octadecenoyl-[acp] + H2O (R07764, EC 2.3.1.-). Catalysed by fatty acid synthase, bacteria type: fas.
(2E)-Octadecenoyl-[acp] <=> Octadecanoyl-[acyl-carrier protein]. (2E)-Octadecenoyl-[acp] + NADH + H+ <=> Octadecanoyl-[acyl-carrier protein] + NAD+ (R07765, EC 2.3.1.-). Catalysed by fatty acid synthase, bacteria type: fas.
Octanoic acid <=> [Lipoyl-carrier protein E2]-N6-octanoyl-L-lysine. ATP + Octanoic acid + Lipoyl-carrier protein E2 <=> [Lipoyl-carrier protein E2]-N6-octanoyl-L-lysine + AMP + Diphosphate (R12429, EC 6.3.1.20). Catalysed by lipoate---protein ligase: CVAR_0780.
Retinol <=> Retinal. Retinol + NAD+ <=> Retinal + NADH + H+ (R02124, EC 1.1.1.1). Catalysed by alcohol dehydrogenase, propanol-preferring: adhA1 (CVAR_0155), adhA2 (CVAR_0791).
CoA <=> Acyl-carrier protein. CoA + Apo-[acyl-carrier protein] <=> Adenosine 3',5'-bisphosphate + Acyl-carrier protein (R01625, EC 2.7.8.7). Catalysed by holo-[acyl-carrier protein] synthase: acpS (CVAR_2515); enterobactin synthetase component D / holo-[acyl-carrier protein] synthase: CVAR_1638.
Acyl-carrier protein <=> Pantetheine 4'-phosphate. Acyl-carrier protein + H2O <=> Pantetheine 4'-phosphate + Apo-[acyl-carrier protein] (R01623, EC 3.1.4.14). Catalysed by [acyl-carrier-protein] phosphodiesterase: CVAR_1639.
Hexadecanoyl-[acp] <=> Palmitoyl-CoA. Hexadecanoyl-[acp] + CoA <=> Palmitoyl-CoA + Acyl-carrier protein (R10700, EC 2.3.1.-). Catalysed by fatty acid synthase, bacteria type: fas.
Acetoacetyl-CoA <=> Acetoacetate. Succinyl-CoA + Acetoacetate <=> Succinate + Acetoacetyl-CoA (R00410, EC 2.8.3.5). Catalysed by 3-oxoacid CoA-transferase subunit A: scoA (CVAR_2086), pcaI (CVAR_3067); 3-oxoacid CoA-transferase subunit B: pcaJ (CVAR_0894), scoB (CVAR_2085).
Acetoacetyl-CoA <=> (S)-3-Hydroxybutanoyl-CoA. (S)-3-Hydroxybutanoyl-CoA + NADP+ <=> Acetoacetyl-CoA + NADPH + H+ (R01976, EC 1.1.1.157). Catalysed by 3-hydroxybutyryl-CoA dehydrogenase: fadB4, fadB3, fadB2.
(S)-3-Hydroxybutanoyl-CoA <=> (R)-3-Hydroxybutanoyl-CoA (R03276, EC 5.1.2.3). Catalysed by 3-hydroxyacyl-CoA dehydrogenase / enoyl-CoA hydratase / 3-hydroxybutyryl-CoA epimerase: fadB1.
3-Oxopropanoate <=> beta-Alanine. beta-Alanine + 2-Oxoglutarate <=> 3-Oxopropanoate + L-Glutamate (R00908, EC 2.6.1.19, 2.6.1.55). Catalysed by 4-aminobutyrate aminotransferase / (S)-3-amino-2-methylpropionate transaminase / 5-aminovalerate transaminase: gabT1, gabT2; taurine---2-oxoglutarate transaminase: CVAR_0997, CVAR_1681.
Propanoyl-CoA <=> Propanoyl phosphate. Propanoyl-CoA + Orthophosphate <=> Propanoyl phosphate + CoA (R00921, EC 2.3.1.8). Catalysed by phosphate acetyltransferase: pta.
Propanoyl-CoA <=> 2-Methylacetoacetyl-CoA. Propanoyl-CoA + Acetyl-CoA <=> CoA + 2-Methylacetoacetyl-CoA (R00927, EC 2.3.1.16). Catalysed by acetyl-CoA acyltransferase: fadA5.
Fumarate <=> L-Aspartate. L-Aspartate <=> Fumarate + Ammonia (R00490, EC 4.3.1.1). Catalysed by aspartate ammonia-lyase: aspA (CVAR_1434), CVAR_2507.
L-Glutamate <=> L-Glutamine. L-Glutamine + H2O <=> L-Glutamate + Ammonia (R00256, EC 3.5.1.2, 6.3.5.5). Catalysed by glutaminase: glsA (CVAR_1223); carbamoyl-phosphate synthase large subunit: carB; carbamoyl-phosphate synthase small subunit: carA; phosphoribosylformylglycinamidine synthase subunit PurQ / glutaminase: purQ.
L-Glutamate <=> D-Glutamate (R00260, EC 5.1.1.3). Catalysed by glutamate racemase: CVAR_0733.
2-Oxoglutarate <=> L-Glutamate. 2 L-Glutamate + NADP+ <=> L-Glutamine + 2-Oxoglutarate + NADPH + H+ (R00114, EC 1.4.1.13). Catalysed by glutamate synthase (NADPH) large chain: gltB2, gltB; glutamate synthase (NADPH) small chain: gltD.
L-Glutamate <=> (S)-1-Pyrroline-5-carboxylate. (S)-1-Pyrroline-5-carboxylate + NAD+ + 2 H2O <=> L-Glutamate + NADH + H+ (R00707, EC 1.2.1.88). Catalysed by RHH-type transcriptional regulator, proline utilization regulon repressor / proline dehydrogenase / delta 1-pyrroline-5-carboxylate dehydrogenase: putA.
Glycine + 2-Oxoglutarate <=> Glyoxylate + L-Glutamate. Glycine + H2O + Oxygen <=> Glyoxylate + Ammonia + Hydrogen peroxide (R00366, EC 1.4.3.3). Catalysed by D-amino-acid oxidase: CVAR_2656.
L-erythro-4-Hydroxyglutamate <=> L-1-Pyrroline-3-hydroxy-5-carboxylate. L-1-Pyrroline-3-hydroxy-5-carboxylate + NAD+ + 2 H2O <=> L-erythro-4-Hydroxyglutamate + NADH + H+ (R04444, EC 1.2.1.88). Catalysed by RHH-type transcriptional regulator, proline utilization regulon repressor / proline dehydrogenase / delta 1-pyrroline-5-carboxylate dehydrogenase: putA.
L-erythro-4-Hydroxyglutamate <=> L-1-Pyrroline-3-hydroxy-5-carboxylate. L-1-Pyrroline-3-hydroxy-5-carboxylate + NADP+ + 2 H2O <=> L-erythro-4-Hydroxyglutamate + NADPH + H+ (R04445, EC 1.2.1.88). Catalysed by RHH-type transcriptional regulator, proline utilization regulon repressor / proline dehydrogenase / delta 1-pyrroline-5-carboxylate dehydrogenase: putA.
L-erythro-4-Hydroxyglutamate <=> L-4-Hydroxyglutamate semialdehyde. L-erythro-4-Hydroxyglutamate + NADH + H+ <=> L-4-Hydroxyglutamate semialdehyde + NAD+ + H2O (R05051, EC 1.2.1.88). Catalysed by RHH-type transcriptional regulator, proline utilization regulon repressor / proline dehydrogenase / delta 1-pyrroline-5-carboxylate dehydrogenase: putA.
Glyoxylate <=> Glycolate. Glycolate + Acceptor <=> Glyoxylate + Reduced acceptor (R00476, EC 1.1.99.14). Catalysed by glycolate dehydrogenase FAD-linked subunit: CVAR_1428, CVAR_1429.
Pyridoxine <=> Pyridoxine phosphate. ATP + Pyridoxine <=> ADP + Pyridoxine phosphate (R01909, EC 2.7.1.35). Catalysed by pyridoxine kinase: CVAR_1324.
Hydroxypyruvate <=> 2-Hydroxy-3-oxopropanoate (R01394, EC 5.3.1.22). Catalysed by hydroxypyruvate isomerase: CVAR_1755.
L-Aspartate <=> D-Aspartate (R00491, EC 5.1.1.13). Catalysed by aspartate racemase: CVAR_2622.
Pyruvate <=> (S)-Lactate. (S)-Lactate + 2 Ferricytochrome c <=> Pyruvate + 2 Ferrocytochrome c + 2 H+ (R00196, EC 1.1.2.3). Catalysed by L-lactate dehydrogenase (cytochrome): lldD1 (CVAR_0548), lldD2 (CVAR_1081).
(S)-Lactate <=> Acetate. (S)-Lactate + Oxygen <=> Acetate + CO2 + H2O (R00319, EC 1.13.12.4). Catalysed by lactate 2-monooxygenase: lldA (CVAR_1459).
Acetaldehyde <=> Acetate. Acetaldehyde + NAD+ + H2O <=> Acetate + NADH + H+ (R00710, EC 1.2.1.3). Catalysed by aldehyde dehydrogenase (NAD+): CVAR_0341.
Acetaldehyde <=> Acetate. Acetaldehyde + NADP+ + H2O <=> Acetate + NADPH + H+ (R00711, EC 1.2.1.-). Catalysed by aldehyde dehydrogenase: aldA (CVAR_0116).
Acetyl phosphate <=> Acetate. Acetyl phosphate + H2O <=> Acetate + Orthophosphate (R00317, EC 3.6.1.7). Catalysed by acylphosphatase: acyP (CVAR_1725).
Pyruvate <=> Acetyl-CoA. Pyruvate + CoA + NAD+ <=> Acetyl-CoA + CO2 + NADH + H+ (R00209, EC 1.2.1.104). Catalysed by pyruvate dehydrogenase E1 component subunit alpha: pdhA (CVAR_0936); pyruvate dehydrogenase E1 component subunit beta: pdhB (CVAR_0937); pyruvate dehydrogenase E1 component: aceE (CVAR_1084); dihydrolipoyl dehydrogenase: phdD, lpd; pyruvate dehydrogenase E2 component (dihydrolipoyllysine-residue acetyltransferase): phdC (CVAR_0938), sucB (CVAR_1123).
Pyruvate <=> (S)-Lactate. (S)-Lactate + NAD+ <=> Pyruvate + NADH + H+ (R00703, EC 1.1.1.27). Catalysed by L-lactate dehydrogenase: ldh (CVAR_2864).
Pyruvate <=> (R)-Lactate. (R)-Lactate + NAD+ <=> Pyruvate + NADH + H+ (R00704, EC 1.1.1.28). Catalysed by D-lactate dehydrogenase (quinone): dld1 (CVAR_1383), dld2 (CVAR_1388), dld3 (CVAR_1899).
Pyruvate <=> L-Cysteine. L-Cysteine + H2O <=> Hydrogen sulfide + Pyruvate + Ammonia (R00782, EC 4.4.1.13). Catalysed by cysteine-S-conjugate beta-lyase: aecD.
L-Cystine <=> Thiocysteine. L-Cystine + H2O <=> Pyruvate + Ammonia + Thiocysteine (R02408, EC 4.4.1.13). Catalysed by cysteine-S-conjugate beta-lyase: aecD.
D-Alanine <=> D-Alanyl-D-alanine. ATP + 2 D-Alanine <=> ADP + Orthophosphate + D-Alanyl-D-alanine (R01150, EC 6.3.2.4). Catalysed by D-alanine-D-alanine ligase: ddlA (CVAR_1746).
Pyruvate <=> Mercaptopyruvate. Mercaptopyruvate + Thioredoxin <=> Hydrogen sulfide + Pyruvate + Thioredoxin disulfide (R03105, EC 2.8.1.2). Catalysed by thiosulfate/3-mercaptopyruvate sulfurtransferase: sseB1 (CVAR_0387), sseB2 (CVAR_1001), sseA (CVAR_2207).
Pyruvate <=> Acetate. Pyruvate + Ubiquinone + H2O <=> Acetate + Ubiquinol + CO2 (R03145, EC 1.2.5.1). Catalysed by pyruvate dehydrogenase (quinone): pqo (CVAR_0825).
L-Cysteine + [Enzyme]-cysteine <=> [Enzyme]-S-sulfanylcysteine. [Enzyme]-cysteine + L-Cysteine <=> [Enzyme]-S-sulfanylcysteine + L-Alanine (R07460, EC 2.8.1.7). Catalysed by cysteine desulfurase: CVAR_1813.
3-Sulfino-L-alanine <=> Hypotaurine. 3-Sulfino-L-alanine <=> Hypotaurine + CO2 (R02466, EC 4.1.1.15). Catalysed by glutamate decarboxylase: gadB.
Taurine <=> L-Cysteate. L-Cysteate <=> Taurine + CO2 (R01682, EC 4.1.1.15). Catalysed by glutamate decarboxylase: gadB.
Taurine <=> Sulfoacetaldehyde. Taurine + 2-Oxoglutarate <=> Sulfoacetaldehyde + L-Glutamate (R01684, EC 2.6.1.55). Catalysed by taurine---2-oxoglutarate transaminase: CVAR_0997, CVAR_1681.
Pyruvate <=> (R)-Lactate. (R)-Lactate + Quinone <=> Pyruvate + Hydroquinone (R11591, EC 1.1.5.12). Catalysed by D-lactate dehydrogenase (quinone): dld1, dld2, dld3.
Phosphoenolpyruvate <=> Pyruvate. Nucleoside triphosphate + Pyruvate <=> NDP + Phosphoenolpyruvate (R02320, EC 2.7.1.40). Catalysed by pyruvate kinase: CVAR_1215.
2-Oxoglutarate <=> Succinyl-CoA. 2-Oxoglutarate + CoA + NAD+ <=> Succinyl-CoA + CO2 + NADH + H+ (R08549, EC 1.2.1.105). Catalysed by dihydrolipoyl dehydrogenase: phdD, lpd; multifunctional 2-oxoglutarate metabolism enzyme: sucA.
D-Glutamate <=> D-Glutamine. D-Glutamine + H2O <=> D-Glutamate + Ammonia (R01579, EC 3.5.1.2). Catalysed by glutaminase: glsA; phosphoribosylformylglycinamidine synthase subunit PurQ / glutaminase: purQ.
5'-Methylthioadenosine <=> 5'-S-Methyl-5'-thioinosine. 5'-Methylthioadenosine + H2O <=> 5'-S-Methyl-5'-thioinosine + Ammonia (R09660, EC 3.5.4.31). Catalysed by 5-methylthioadenosine/S-adenosylhomocysteine deaminase: CVAR_2973.
2-Methylpropanoyl-CoA <=> 2-Methylprop-2-enoyl-CoA. 2-Methylpropanoyl-CoA + Acceptor <=> 2-Methylprop-2-enoyl-CoA + Reduced acceptor (R02661, EC 1.3.8.5, 1.3.8.7). Catalysed by acyl-CoA dehydrogenase: fadE3, fadE2; short-chain 2-methylacyl-CoA dehydrogenase: CVAR_2090.
2-Methylprop-2-enoyl-CoA <=> (S)-3-Hydroxyisobutyryl-CoA. 2-Methylprop-2-enoyl-CoA + H2O <=> (S)-3-Hydroxyisobutyryl-CoA (R04224, EC 4.2.1.17). Catalysed by enoyl-CoA hydratase: echA3; 3-hydroxyacyl-CoA dehydrogenase / enoyl-CoA hydratase / 3-hydroxybutyryl-CoA epimerase: fadB1.
(S)-Methylmalonate semialdehyde <=> Propanoyl-CoA. (S)-Methylmalonate semialdehyde + CoA + NAD+ <=> Propanoyl-CoA + CO2 + NADH + H+ (R00935, EC 1.2.1.27). Catalysed by malonate-semialdehyde dehydrogenase (acetylating) / methylmalonate-semialdehyde dehydrogenase: CVAR_0996.
(S)-Methylmalonate semialdehyde <=> Methylmalonate. (S)-Methylmalonate semialdehyde + NAD+ + H2O <=> Methylmalonate + NADH + H+ (R03869, EC 1.2.1.3). Catalysed by aldehyde dehydrogenase (NAD+): CVAR_0341.
(S)-Methylmalonate semialdehyde <=> L-3-Aminoisobutanoate. L-3-Aminoisobutanoate + 2-Oxoglutarate <=> (S)-Methylmalonate semialdehyde + L-Glutamate (R04188, EC 2.6.1.22). Catalysed by 4-aminobutyrate aminotransferase / (S)-3-amino-2-methylpropionate transaminase / 5-aminovalerate transaminase: gabT1, gabT2.
